filtered-Reactions.tbl (DriesClose/Validation-PaRMMoSaHN): genome-scale metabolic model of an organism or community that the file does not name
File B_wexlerae_csc_an-draft.xml in the GitHub repository DriesClose/Validation-PaRMMoSaHN.
gapseq version: 1.4.0; Sequence DB md5sum: 954ab58 (2024-11-06, Bacteria)

The model has 1163 reactions, 1145 metabolites and 448 genes. Metabolites by compartment: cytosol 983, extracellular space 151, periplasm 11.

Subsystems (reactions, genes):
- Reactions with no subsystem: 217, 104
- Exchange and demand reactions: 152, 0
- serotonin degradation: 42, 5
- noradrenaline and adrenaline degradation: 42, 5
- ethanol degradation II: 42, 5
- phytol degradation: 42, 5
- mycolate biosynthesis: 39, 6
- glycolysis III (from glucose): 38, 12
- glycolysis I (from glucose 6-phosphate): 38, 12
- (5Z)-dodecenoate biosynthesis II: 37, 5
- heterolactic fermentation: 36, 13
- glycolysis IV (plant cytosol): 36, 14
- pyruvate fermentation to isobutanol (engineered): 35, 10
- glycolysis II (from fructose 6-phosphate): 34, 11
- palmitate biosynthesis II (type II fatty acid synthase): 33, 6
- fatty acid elongation -- saturated: 32, 4
- (5Z)-dodecenoate biosynthesis I: 32, 4
- streptorubin B biosynthesis: 32, 4
- palmitoleate biosynthesis I (from (5Z)-dodec-5-enoate): 32, 4
- 8-amino-7-oxononanoate biosynthesis I: 32, 4
- gondoate biosynthesis (anaerobic): 32, 4
- oleate biosynthesis IV (anaerobic): 32, 4
- 1,3-propanediol biosynthesis (engineered): 29, 7
- mitochondrial NADPH production (yeast): 27, 4
- sphingosine and sphingosine-1-phosphate metabolism: 26, 8
- L-tryptophan degradation X (mammalian, via tryptamine): 26, 3
- octane oxidation: 25, 2
- putrescine degradation III: 25, 2
- fatty acid alpha-oxidation I (plants): 25, 2
- alkane oxidation: 25, 2
- histamine degradation: 25, 2
- ethanol degradation III: 25, 2
- ethanol degradation IV: 25, 2
- fatty acid alpha-oxidation II: 25, 2
- ceramide degradation by alpha-oxidation: 25, 2
- dopamine degradation: 25, 2
- ceramide and sphingolipid recycling and degradation (yeast): 25, 2
- hypotaurine degradation: 25, 2
- aromatic biogenic amine degradation (bacteria): 25, 2
- limonene degradation IV (anaerobic): 25, 2
- 3-methylbutanol biosynthesis (engineered): 24, 9
- anteiso-branched-chain fatty acid biosynthesis: 24, 5
- odd iso-branched-chain fatty acid biosynthesis: 24, 5
- even iso-branched-chain fatty acid biosynthesis: 24, 5
- L-isoleucine biosynthesis I (from threonine): 23, 7
- (S)-propane-1,2-diol degradation: 22, 8
- L-isoleucine biosynthesis III: 21, 6
- L-valine biosynthesis: 21, 6
- glycogen degradation I: 21, 12
- Bifidobacterium shunt: 21, 10
- formaldehyde assimilation II (assimilatory RuMP Cycle): 21, 5
- cis-vaccenate biosynthesis: 21, 4
- BIFIDOSHUNT2: 20, 9
- glycolysis V (Pyrococcus): 20, 7
- L-valine degradation II: 20, 6
- L-leucine degradation III: 20, 6
- L-isoleucine degradation II: 20, 6
- pyruvate fermentation to ethanol III: 20, 6
- butanol and isobutanol biosynthesis (engineered): 20, 6
- pyruvate fermentation to ethanol I: 19, 6
- acetylene degradation: 19, 7
- ethanolamine utilization: 19, 7
- tRNA charging: 19, 21
- adenine and adenosine salvage III: 18, 4
- guanine and guanosine salvage: 18, 4
- PWY-8404: 18, 8
- reductive TCA cycle II: 18, 7
- octanoyl-[acyl-carrier protein] biosynthesis (mitochondria, yeast): 18, 3
- PWY-8279: 18, 3
- gluconeogenesis I: 17, 11
- methylaspartate cycle: 17, 5
- ethanol degradation I: 17, 5
- L-tryptophan degradation V (side chain pathway): 17, 5
- L-tyrosine degradation III: 17, 5
- L-phenylalanine degradation III: 17, 5
- L-methionine degradation III: 17, 5
- pyruvate fermentation to ethanol II: 17, 5
- phenylethanol biosynthesis: 17, 5
- acetaldehyde biosynthesis I: 17, 5
- salidroside biosynthesis: 17, 5
- reductive TCA cycle I: 17, 4
- L-isoleucine biosynthesis II: 16, 8
- pyrimidine deoxyribonucleotides de novo biosynthesis II: 16, 2
- guanosine deoxyribonucleotides de novo biosynthesis II: 16, 2
- (S)-lactate fermentation to propanoate, acetate and hydrogen: 16, 10
- sucrose biosynthesis II: 16, 7
- PWY-8440: 16, 5
- L-isoleucine biosynthesis IV: 15, 6
- alpha-tomatine degradation: 15, 2
- linamarin degradation: 15, 2
- coumarin biosynthesis (via 2-coumarate): 15, 2
- lotaustralin degradation: 15, 2
- cellulose degradation II (fungi): 15, 2
- linustatin bioactivation: 15, 2
- neolinustatin bioactivation: 15, 2
- firefly bioluminescence: 15, 2
- guanosine ribonucleotides de novo biosynthesis: 15, 2
- ppGpp biosynthesis: 15, 3
- adenine and adenosine salvage I: 15, 4
- LNT-DEGRADATION: 15, 10
- UTP and CTP de novo biosynthesis: 14, 2
- starch biosynthesis: 14, 10
- purine ribonucleosides degradation: 14, 3
- TCA cycle IV (2-oxoglutarate decarboxylase): 14, 3
- TCA cycle II (plants and fungi): 14, 3
- partial TCA cycle (obligate autotrophs): 14, 3
- TCA cycle III (animals): 14, 3
- TCA cycle V (2-oxoglutarate synthase): 14, 3
- TCA cycle VII (acetate-producers): 14, 3
- TCA cycle VI (Helicobacter): 14, 3
- TCA cycle I (prokaryotic): 14, 3
- xyloglucan degradation II (exoglucanase): 14, 2
- MUC-GLYCAN DEG: 14, 2
- guanosine nucleotides degradation III: 14, 7
- stearate biosynthesis II (bacteria and plants): 14, 1
- 8-amino-7-oxononanoate biosynthesis IV: 14, 1
- purine deoxyribonucleosides salvage: 13, 1
- Entner-Doudoroff pathway II (non-phosphorylative): 13, 4
- purine nucleobases degradation II (anaerobic): 13, 11
- gluconeogenesis III: 13, 7
- xanthine and xanthosine salvage: 13, 4
- inosine 5'-phosphate degradation: 13, 6
- adenosine nucleotides degradation II: 13, 6
- pyrimidine deoxyribonucleotides de novo biosynthesis III: 12, 1
- pyrimidine deoxyribonucleotides de novo biosynthesis I: 12, 1
- pyrimidine deoxyribonucleotide phosphorylation: 12, 1
- pyrimidine deoxyribonucleotides de novo biosynthesis IV: 12, 1
- CMP phosphorylation: 12, 1
- pyrimidine deoxyribonucleotides biosynthesis from CTP: 12, 1
- guanosine deoxyribonucleotides de novo biosynthesis I: 12, 1
- Rubisco shunt: 12, 5
- PEPTIDOGLYCANSYN-PWY2: 12, 10
- muropeptide degradation: 12, 1
- glutathione degradation (DUG pathway-yeast): 12, 1
- glycogen degradation II: 12, 6
- starch degradation V: 12, 6
- Entner-Doudoroff pathway III (semi-phosphorylative): 11, 4
- D-galactose degradation I (Leloir pathway): 11, 6
- PWY-8086-GS: 11, 8
- uracil degradation I (reductive): 11, 3
- thymine degradation: 11, 3
- arsenic detoxification (mammals): 11, 1
- nucleoside and nucleotide degradation (archaea): 11, 1
- adenine and adenosine salvage V: 11, 1
- salinosporamide A biosynthesis: 11, 1
- fluoroacetate and fluorothreonine biosynthesis: 11, 1
- purine deoxyribonucleosides degradation II: 11, 1
- purine deoxyribonucleosides degradation I: 11, 1
- methylerythritol phosphate pathway I: 11, 6
- methylerythritol phosphate pathway II: 11, 6
- adenine salvage: 10, 4
- anaerobic energy metabolism (invertebrates, cytosol): 10, 3
- L-arginine biosynthesis II (acetyl cycle): 10, 11
- glycogen biosynthesis I (from ADP-D-Glucose): 10, 9
- glycogen biosynthesis III (from alpha-maltose 1-phosphate): 10, 6
- L-leucine biosynthesis: 10, 5
- incomplete reductive TCA cycle: 10, 3
- starch degradation I: 9, 6
- L-glutamine biosynthesis III: 9, 3
- pyruvate fermentation to butanol I: 9, 3
- sucrose degradation II (sucrose synthase): 9, 3
- sucrose degradation IV (sucrose phosphorylase): 9, 3
- folate transformations II: 9, 3
- dTDP-L-rhamnose biosynthesis: 9, 5
- starch degradation III: 9, 6
- L-histidine biosynthesis: 9, 8
- 2,5-xylenol and 3,5-xylenol degradation: 9, 4
- EXC-STARCH-N27: 8, 19
- L-arginine biosynthesis III (via N-acetyl-L-citrulline): 8, 10
- UDP-N-acetylmuramoyl-pentapeptide biosynthesis I (meso-diaminopimelate containing): 8, 8
- UMP biosynthesis II: 8, 6
- hydrogen sulfide biosynthesis II (mammalian): 8, 4
- glucosylglycerol biosynthesis: 8, 6
- tetrahydrofolate biosynthesis: 8, 3
- FOLATE-SYN-GS1: 8, 3
- N10-formyl-tetrahydrofolate biosynthesis: 8, 2
- dTMP de novo biosynthesis (mitochondrial): 8, 2
- formaldehyde assimilation III (dihydroxyacetone cycle): 8, 5
- m-cresol degradation: 8, 2
- mandelate degradation I: 8, 2
- aerobic respiration II (cytochrome c) (yeast): 8, 3
- pyruvate fermentation to (R)-acetoin I: 7, 3
- pyruvate fermentation to (R)-acetoin II: 7, 3
- pyruvate fermentation to (S)-acetoin: 7, 3
- flavin biosynthesis I (bacteria and plants): 7, 4
- NAD de novo biosynthesis I (from aspartate): 7, 4
- guanine and guanosine salvage II: 7, 3
- UDP-N-acetylmuramoyl-pentapeptide biosynthesis II (lysine-containing): 7, 7
- L-lysine biosynthesis VI: 7, 7
- L-lysine biosynthesis I: 7, 8
- TRPSYN-PWY2: 7, 5
- UDP-N-acetyl-D-galactosamine biosynthesis II: 7, 3
- UDP-N-acetyl-D-glucosamine biosynthesis II: 7, 3
- UDP-N-acetyl-D-glucosamine biosynthesis I: 7, 3
- sucrose degradation V (sucrose alpha-glucosidase): 7, 8
- LWP-GS: 7, 6
- Calvin-Benson-Bassham cycle: 7, 4
- pyruvate fermentation to propanoate I: 7, 2
- TCA cycle VIII (Chlamydia): 7, 2
- glyoxylate cycle: 7, 1
- tropane alkaloids biosynthesis: 7, 1
- 4-hydroxybenzoate biosynthesis I (eukaryotes): 7, 1
- L-phenylalanine degradation IV (mammalian, via side chain): 7, 1
- L-phenylalanine degradation VI (Stickland reaction): 7, 1
- L-tyrosine degradation V (Stickland reaction): 7, 1
- L-tryptophan degradation IV (via indole-3-lactate): 7, 1
- PWY-8017-2: 7, 1
- petroselinate biosynthesis: 7, 3
- flavin biosynthesis III (fungi): 6, 4
- glycine betaine degradation I: 6, 3
- L-citrulline biosynthesis: 6, 4
- L-lysine biosynthesis II: 6, 6
- L-lysine biosynthesis III: 6, 5
- UDP-N-acetylmuramoyl-pentapeptide biosynthesis III (meso-diaminopimelate containing): 6, 6
- peptidoglycan recycling I: 6, 6
- pentose phosphate pathway (non-oxidative branch) II: 6, 4
- UDP-N-acetyl-D-galactosamine biosynthesis III: 6, 2
- sucrose degradation III (sucrose invertase): 6, 7
- L-cysteine biosynthesis III (from L-homocysteine): 6, 3
- homocysteine and cysteine interconversion: 6, 3
- glycerol degradation III: 6, 6
- biotin-carboxyl carrier protein assembly: 6, 6
- L-leucine degradation IV (Stickland reaction): 6, 2
- lactose degradation III: 6, 2
- pyruvate fermentation to hexanol (engineered): 6, 2
- 3-hydroxypropanoate/4-hydroxybutanate cycle: 6, 7
- thiazole component of thiamine diphosphate biosynthesis I: 6, 6
- THIAZOLE-SYN-GS1: 6, 6
- succinate to cytochrome bo oxidase electron transfer: 6, 1
- NADH to fumarate electron transfer: 6, 1
- succinate to cytochrome bd oxidase electron transfer: 6, 1
- hydrogen to fumarate electron transfer: 6, 1
- glycerol-3-phosphate to fumarate electron transfer: 6, 1
- succinate to chytochrome c oxidase via cytochrome c6: 6, 1
- succinate to cytochrome c oxidase via plastocyanin: 6, 1
- succinate to plastoquinol oxidase: 6, 1
- aerobic respiration I (cytochrome c): 6, 1
- aerobic respiration III (alternative oxidase pathway): 6, 1
- crotonyl-CoA/ethylmalonyl-CoA/hydroxybutyryl-CoA cycle (engineered): 6, 2
- BAI-PWY: 6, 3
- tetrapyrrole biosynthesis I (from glutamate): 5, 5
- flavin biosynthesis II (archaea): 5, 4
- NAD salvage pathway V (PNC V cycle): 5, 3
- pyridine nucleotide cycling (plants): 5, 3
- NAD salvage pathway I (PNC VI cycle): 5, 3
- C4 photosynthetic carbon assimilation cycle, PEPCK type: 5, 5
- reductive monocarboxylic acid cycle: 5, 2
- glycine betaine degradation III: 5, 2
- methanogenesis from acetate: 5, 5
- lactate fermentation to acetate, CO2 and hydrogen (Desulfovibrionales): 5, 3
- ammonia assimilation cycle III: 5, 2
- L-asparagine biosynthesis III (tRNA-dependent): 5, 5
- reductive glycine pathway of autotrophic CO2 fixation: 5, 3
- nicotine biosynthesis: 5, 3
- L-arginine biosynthesis IV (archaebacteria): 5, 6
- ARGSYN-SUCC-PWY: 5, 7
- UMP biosynthesis I: 5, 5
- UMP biosynthesis III: 5, 6
- L-tryptophan biosynthesis: 5, 5
- ethylene glycol biosynthesis (engineered): 5, 2
- chitin derivatives degradation: 5, 4
- GDP-mannose biosynthesis: 5, 2
- L-cysteine biosynthesis I: 5, 4
- seleno-amino acid biosynthesis (plants): 5, 4
- reductive acetyl coenzyme A pathway I (homoacetogenic bacteria): 5, 5
- glucose and glucose-1-phosphate degradation: 5, 2
- trehalose degradation V: 5, 2
- GDP-glucose biosynthesis: 5, 2
- streptomycin biosynthesis: 5, 2
- UDP-alpha-D-glucose biosynthesis I: 5, 2
- CDP-6-deoxy-D-gulose biosynthesis: 5, 2
- 5-aminoimidazole ribonucleotide biosynthesis I: 5, 5
- pyruvate fermentation to butanol II (engineered): 5, 2
- D-arabinose degradation I: 5, 4
- methylglyoxal degradation VI: 5, 4
- 3-hydroxypropanoate cycle: 5, 6
- quinate degradation II: 5, 4
- inulin degradation: 5, 4
- cob(II)yrinate a,c-diamide biosynthesis II (late cobalt incorporation): 5, 2
- cob(II)yrinate a,c-diamide biosynthesis I (early cobalt insertion): 5, 3
- thiazole component of thiamine diphosphate biosynthesis II: 5, 5
- cyclopropane fatty acid (CFA) biosynthesis: 5, 1
- sterculate biosynthesis: 5, 1
- peptidoglycan maturation (meso-diaminopimelate containing): 5, 1
- fatty acid beta-oxidation II (peroxisome): 5, 1
- fatty acid beta-oxidation VI (peroxisome): 5, 1
- fatty acid beta-oxidation V (unsaturated, odd number, di-isomerase-dependent): 5, 1
- 6-gingerol analog biosynthesis (engineered): 5, 1
- methyl ketone biosynthesis (engineered): 5, 1
- fatty acid beta-oxidation (peroxisome, yeast): 5, 1
- oleate beta-oxidation (isomerase-dependent, yeast): 5, 1
- 10-cis-heptadecenoyl-CoA degradation (yeast): 5, 1
- 10-trans-heptadecenoyl-CoA degradation (reductase-dependent, yeast): 5, 1
- 9-cis, 11-trans-octadecadienoyl-CoA degradation (isomerase-dependent, yeast): 5, 1
- jasmonic acid biosynthesis: 5, 1
- propanoyl-CoA degradation II: 5, 1
- docosahexaenoate biosynthesis III (6-desaturase, mammals): 5, 1
- (4Z,7Z,10Z,13Z,16Z)-docosapentaenoate biosynthesis (6-desaturase): 5, 1
- urea cycle: 4, 5
- NAD de novo biosynthesis IV (anaerobic): 4, 4
- NAD de novo biosynthesis III: 4, 4
- (aminomethyl)phosphonate degradation: 4, 3
- glyphosate degradation III: 4, 3
- adenine and adenosine salvage II: 4, 3
- L-threonine degradation I: 4, 3
- ammonia assimilation cycle II: 4, 2
- L-aspartate degradation II (aerobic): 4, 2
- L-aspartate degradation III (anaerobic): 4, 2
- PWY-8189: 4, 2
- L-ornithine biosynthesis I: 4, 5
- stachyose degradation: 4, 3
- toxoflavin biosynthesis: 4, 2
- L-homoserine biosynthesis: 4, 3
- THRBIOSYN-GS: 4, 3
- seleno-amino acid detoxification and volatilization I: 4, 3
- seleno-amino acid detoxification and volatilization III: 4, 3
- L-methionine degradation II: 4, 3
- dimethyl sulfide biosynthesis from methionine: 4, 3
- formaldehyde assimilation I (serine pathway): 4, 3
- traumatin and (Z)-3-hexen-1-yl acetate biosynthesis: 4, 1
- detoxification of reactive carbonyls in chloroplasts: 4, 1
- erythritol biosynthesis I: 4, 1
- erythritol biosynthesis II: 4, 1
- N-acetylglucosamine degradation I: 4, 3
- D-sorbitol biosynthesis I: 4, 1
- 1,5-anhydrofructose degradation: 4, 1
- sucrose biosynthesis III: 4, 1
- formaldehyde oxidation I: 4, 1
- folate transformations I: 4, 3
- photorespiration: 4, 2
- photorespiration III: 4, 2
- sedoheptulose bisphosphate bypass: 4, 1
- 5-aminoimidazole ribonucleotide biosynthesis II: 4, 4
- L-leucine degradation I: 4, 4
- L-arabinose degradation I: 4, 4
- ethylene glycol degradation: 4, 3
- L-lactaldehyde degradation (anaerobic): 4, 3
- FUCDEGRA-NP: 4, 3
- L-rhamnose degradation I: 4, 2
- pyridoxal 5'-phosphate biosynthesis I: 4, 3
- bile acids deconjugation: 4, 1
- ferulate and sinapate biosynthesis: 4, 2
- starch degradation II: 4, 3
- bile acid 7alpha-dehydroxylation: 4, 3
- bile acid 7beta-dehydroxylation: 4, 3
- adenosine deoxyribonucleotides de novo biosynthesis II: 4, 1
- tetrapyrrole biosynthesis II (from glycine): 3, 3
- ATP biosynthesis: 3, 12
- adenosine ribonucleotides de novo biosynthesis: 3, 2
- ARGDEGRAD-PWY2: 3, 3
- NAD biosynthesis from 2-amino-3-carboxymuconate semialdehyde: 3, 3
- C4 photosynthetic carbon assimilation cycle, NADP-ME type: 3, 3
- methylgallate degradation: 3, 2
- protocatechuate degradation I (meta-cleavage pathway): 3, 2
- PWY-8443: 3, 2
- L-serine degradation: 3, 1
- tetracenomycin C biosynthesis: 3, 4
- curacin A biosynthesis: 3, 4
- L-ornithine biosynthesis II: 3, 2
- L-proline biosynthesis I: 3, 2
- L-Ndelta-acetylornithine biosynthesis: 3, 2
- L-glutamine biosynthesis I: 3, 1
- glutaminyl-tRNAgln biosynthesis via transamidation: 3, 2
- D-galactose detoxification: 3, 1
- mycolyl-arabinogalactan-peptidoglycan complex biosynthesis: 3, 1
- UDP-alpha-D-galactose biosynthesis: 3, 1
- UDP-N-acetyl-alpha-D-mannosaminouronate biosynthesis: 3, 1
- poly(ribitol phosphate) wall teichoic acid biosynthesis I (B. subtilis): 3, 1
- poly(ribitol phosphate) wall teichoic acid biosynthesis II (S. aureus): 3, 1
- poly(3-O-beta-D-glucopyranosyl-N-acetylgalactosamine 1-phosphate) wall teichoic acid biosynthesis: 3, 1
- Salmonella enterica serotype O:54 O antigen biosynthesis: 3, 1
- Escherichia coli serotype O:85/Salmonella enterica serotype O:17 O antigen biosynthesis: 3, 1
- Escherichia coli serotype O:1B/Salmonella enterica serotype O:42 O antigen biosynthesis: 3, 1
- poly(glycerol phosphate) wall teichoic acid biosynthesis: 3, 1
- dipicolinate biosynthesis: 3, 3
- L-homocysteine biosynthesis: 3, 4
- S-methyl-5-thio-alpha-D-ribose 1-phosphate degradation II: 3, 4
- S-methyl-5-thio-alpha-D-ribose 1-phosphate degradation III: 3, 4
- CMP-legionaminate biosynthesis I: 3, 2
- folate polyglutamylation: 3, 2
- glycine betaine degradation II (mammalian): 3, 2
- photorespiration II: 3, 2
- laminaribiose degradation: 3, 1
- aliphatic glucosinolate biosynthesis, side chain elongation cycle: 3, 1
- 2'-deoxy-alpha-D-ribose 1-phosphate degradation: 3, 2
- L-alanine biosynthesis I: 3, 1
- L-isoleucine degradation I: 3, 1
- L-isoleucine biosynthesis V: 3, 1
- L-valine degradation III (oxidative Stickland reaction): 3, 1
- PWY-8184: 3, 1
- L-leucine degradation V (oxidative Stickland reaction): 3, 1
- L-valine degradation I: 3, 1
- N-acetylneuraminate and N-acetylmannosamine degradation II: 3, 1
- trehalose biosynthesis IV: 3, 2
- D-arabinose degradation II: 3, 1
- guanosine nucleotides degradation II: 3, 6
- chorismate biosynthesis from 3-dehydroquinate: 3, 4
- pyrimidine deoxyribonucleosides degradation: 3, 1
- spermidine biosynthesis I: 3, 1
- methylglyoxal degradation V: 3, 1
- fucose degradation: 3, 4
- dTDP-N-acetylthomosamine biosynthesis: 3, 3
- cyanide detoxification I: 3, 1
- cyanide degradation: 3, 1
- L-lysine degradation XI (mammalian): 3, 1
- L-lysine degradation V: 3, 1
- L-lysine degradation VI: 3, 1
- L-lysine degradation II (L-pipecolate pathway): 3, 1
- biotin biosynthesis from 8-amino-7-oxononanoate I: 3, 3
- siroheme biosynthesis: 3, 1
- factor 430 biosynthesis: 3, 1
- coenzyme A biosynthesis I (prokaryotic): 3, 1
- coenzyme A biosynthesis III (archaea): 3, 1
- adenosylcobinamide-GDP biosynthesis from cobyrinate a,c-diamide: 3, 2
- adenosylcobinamideGDP salvage from cobinamide II: 3, 2
- thioredoxin pathway: 3, 1
- glyoxylate assimilation: 3, 5
- pyruvate fermentation to butanoate: 3, 1
- pyruvate fermentation to acetone: 3, 1
- isopropanol biosynthesis (engineered): 3, 1
- PWY-8275: 3, 1
- nitrate reduction VIIIb (dissimilatory): 3, 3
- oleandomycin activation/inactivation: 2, 12
- NA-F0F1ATPSYN: 2, 12
- arsenate detoxification I: 2, 14
- PI-ABC-TRANS: 2, 14
- polyphosphate metabolism: 2, 2
- ethylene biosynthesis I (plants): 2, 3
- L-methionine degradation I (to L-homocysteine): 2, 3
- S-adenosyl-L-methionine cycle II: 2, 3
- 2'-deoxymugineic acid phytosiderophore biosynthesis: 2, 3
- S-adenosyl-L-methionine salvage I: 2, 3
- S-adenosyl-L-methionine biosynthesis: 2, 3
- PWY-6151-GS: 2, 3
- NAD salvage pathway II (PNC IV cycle): 2, 1
- C4 photosynthetic carbon assimilation cycle, NAD-ME type: 2, 2
- hypoglycin biosynthesis: 2, 1
- L-threonine degradation V: 2, 1
- L-lysine fermentation to acetate and butanoate: 2, 2
- gallate degradation III (anaerobic): 2, 2
- acetate and ATP formation from acetyl-CoA I: 2, 2
- pyruvate fermentation to acetate II: 2, 2
- sulfoacetaldehyde degradation I: 2, 3
- sulfolactate degradation II: 2, 3
- L-alanine degradation II (to D-lactate): 2, 2
- L-glutamate biosynthesis II: 2, 4
- L-glutamate degradation X: 2, 4
- L-glutamine degradation I: 2, 1
- L-glutamate biosynthesis I: 2, 1
- purine nucleobases degradation I (anaerobic): 2, 2
- ectoine biosynthesis: 2, 2
- 3-dehydroquinate biosynthesis II (archaea): 2, 2
- spermidine biosynthesis II: 2, 2
- norspermidine biosynthesis: 2, 2
- grixazone biosynthesis: 2, 2
- L-methionine biosynthesis IV: 2, 2
- platensimycin biosynthesis: 2, 2
- cremeomycin biosynthesis: 2, 2
- PWY-6559-2: 2, 2
- L-asparagine biosynthesis I: 2, 3
- dissimilatory sulfate reduction I (to hydrogen sufide)): 2, 2
- PWY1ZNC-1: 2, 2
- sulfite oxidation III: 2, 2
- sulfate activation for sulfonation: 2, 2
- assimilatory sulfate reduction III: 2, 2
- selenate reduction: 2, 2
- assimilatory sulfate reduction II: 2, 2
- SO4ASSIM-PWY2: 2, 2
- UTP and CTP dephosphorylation II: 2, 1
- UTP and CTP dephosphorylation I: 2, 1
- L-histidine degradation V: 2, 1
- pyruvate fermentation to lactate: 2, 1
- chitin degradation I (archaea): 2, 1
- urea degradation I: 2, 1
- trehalose degradation I (low osmolarity): 2, 3
- CDP-diacylglycerol biosynthesis II: 2, 1
- CDP-diacylglycerol biosynthesis I: 2, 1
- CDP-diacylglycerol biosynthesis III: 2, 1
- D-sorbitol degradation I: 2, 1
- glycine biosynthesis I: 2, 1
- acridone alkaloid biosynthesis: 2, 2
- 4-hydroxy-2(1H)-quinolone biosynthesis: 2, 2
- nitric oxide biosynthesis II (mammals): 2, 2
- canavanine biosynthesis: 2, 2
- L-arginine degradation IV (arginine decarboxylase/agmatine deiminase pathway): 2, 2
- putrescine biosynthesis II: 2, 2
- putrescine degradation I: 2, 1
- L-lysine degradation I: 2, 1
- L-lysine degradation X: 2, 1
- tetrahydrofolate biosynthesis II: 2, 2
- caffeine degradation III (bacteria, via demethylation): 2, 5
- adenosine nucleotides degradation I: 2, 5
- guanosine nucleotides degradation I: 2, 5
- theophylline degradation: 2, 5
- propanoyl CoA degradation I: 2, 1
- Entner-Doudoroff shunt: 2, 1
- N-acetyl-D-galactosamine degradation: 2, 2
- D-galactosamine and N-acetyl-D-galactosamine degradation: 2, 2
- fructose degradation: 2, 3
- N-acetylneuraminate and N-acetylmannosamine degradation I: 2, 1
- dTDP-D-forosamine biosynthesis: 2, 2
- dTDP-D-desosamine biosynthesis: 2, 2
- dTDP-3-acetamido-alpha-D-fucose biosynthesis: 2, 2
- dTDP-D-olivose, dTDP-D-oliose and dTDP-D-mycarose biosynthesis: 2, 2
- dTDP-L-olivose biosynthesis: 2, 2
- dTDP-L-mycarose biosynthesis: 2, 2
- dTDP-L-megosamine biosynthesis: 2, 2
- dTDP-4-O-demethyl-beta-L-noviose biosynthesis: 2, 2
- dTDP-D-beta-fucofuranose biosynthesis: 2, 2
- dTDP-N-acetylviosamine biosynthesis: 2, 2
- dTDP-3-acetamido-3,6-dideoxy-alpha-D-glucose biosynthesis: 2, 2
- dTDP-6-deoxy-alpha-D-allose biosynthesis: 2, 2
- dTDP-alpha-D-mycaminose biosynthesis: 2, 2
- dTDP-beta-L-4-epi-vancosamine biosynthesis: 2, 2
- dTDP-beta-L-digitoxose biosynthesis: 2, 2
- dTDP-D-ravidosamine and dTDP-4-acetyl-D-ravidosamine biosynthesis: 2, 2
- dTDP-L-daunosamine biosynthesis: 2, 2
- dTDP-sibirosamine biosynthesis: 2, 2
- serotonin and melatonin biosynthesis: 2, 1
- biotin biosynthesis from 8-amino-7-oxononanoate II: 2, 2
- biotin biosynthesis from 8-amino-7-oxononanoate III: 2, 2
- L-selenocysteine biosynthesis I (bacteria): 2, 2
- L-selenocysteine biosynthesis II (archaea and eukaryotes): 2, 2
- adenosylcobalamin biosynthesis from adenosylcobinamide-GDP I: 2, 1
- adeninyl adenosylcobamide biosynthesis from adenosylcobinamide-GDP: 2, 1
- 2-methyladeninyl adenosylcobamide biosynthesis from adenosylcobinamide-GDP: 2, 1
- 5-methoxy-6-methylbenzimidazolyl adenosylcobamide biosynthesis from adenosylcobinamide-GDP: 2, 1
- 5-methoxybenzimidazolyl adenosylcobamide biosynthesis from adenosylcobinamide-GDP: 2, 1
- 5-methylbenzimidazolyl adenosylcobamide biosynthesis from adenosylcobinamide-GDP: 2, 1
- 5-hydroxybenzimidazolyl adenosylcobamide biosynthesis from adenosylcobinamide-GDP: 2, 1
- benzimidazolyl adenosylcobamide biosynthesis from adenosylcobinamide-GDP: 2, 1
- L-serine biosynthesis I: 2, 1
- L-cysteine biosynthesis IX (Trichomonas vaginalis): 2, 1
- 2FLHYD: 2, 1
- phytosterol biosynthesis (plants): 2, 1
- ergosterol biosynthesis I: 2, 1
- 24-epi-campesterol, fucosterol, and clionasterol biosynthesis (diatoms): 2, 1
- coenzyme B/coenzyme M regeneration I (methanophenazine-dependent): 2, 1
- IMPSYN-HIGH-HCO3: 2, 2
- fatty acid biosynthesis initiation I: 2, 2
- candicidin biosynthesis: 2, 2
- NADH to cytochrome bo oxidase electron transfer II: 2, 2
- NADH to cytochrome bd oxidase electron transfer II: 2, 2
- carbon tetrachloride degradation II: 2, 3
- hydrogen production VI: 2, 3
- 4-amino-2-methyl-5-diphosphomethylpyrimidine biosynthesis: 2, 1
- glycogen biosynthesis II (from UDP-D-Glucose): 2, 2
- molybdopterin biosynthesis: 2, 2
- L-alanine biosynthesis III: 2, 2
- [2Fe-2S] iron-sulfur cluster biosynthesis: 2, 2
- tRNA-uridine 2-thiolation and selenation (bacteria): 2, 2
- bis(guanylyl molybdopterin) cofactor sulfurylation: 2, 2
- cytidylyl molybdenum cofactor sulfurylation: 2, 2
- glycolate and glyoxylate degradation I: 1, 2
- alkylnitronates degradation: 1, 1
- dipyrromethane cofactor biosynthesis: 1, 1
- L-glutamate biosynthesis IV: 1, 3
- L-glutamine degradation II: 1, 3
- urea degradation II: 1, 1
- guadinomine B biosynthesis: 1, 2
- L-glutamate degradation I: 1, 1
- L-glutamate degradation V (via hydroxyglutarate): 1, 1
- 4-aminobutanoate degradation V: 1, 1
- ethene biosynthesis IV (engineered): 1, 1
- L-glutamate degradation XI (reductive Stickland reaction): 1, 1
- L-glutamate biosynthesis III: 1, 3
- 5-oxo-L-proline metabolism: 1, 1
- L-alanine degradation III: 1, 1
- L-alanine biosynthesis II: 1, 1
- oxalate degradation IV: 1, 2
- glycine degradation (Stickland reaction): 1, 1
- L-alanine degradation I: 1, 1
- ansatrienin biosynthesis: 1, 1
- PWY-8072: 1, 1
- 6-hydroxymethyl-dihydropterin diphosphate biosynthesis III (Chlamydia): 1, 1
- L-asparagine biosynthesis II: 1, 3
- L-glutamate degradation II: 1, 1
- PWY-8419: 1, 1
- L-arginine degradation X (arginine monooxygenase pathway): 1, 2
- fatty acid biosynthesis initiation (type I): 1, 3
- jadomycin biosynthesis: 1, 3
- L-cysteine degradation II: 1, 2
- glycerol-3-phosphate shuttle: 1, 1
- phosphatidate biosynthesis (yeast): 1, 1
- glycerol degradation I: 1, 3
- formate assimilation into 5,10-methylenetetrahydrofolate: 1, 1
- pyrimidine nucleobases salvage I: 1, 1
- aldoxime degradation: 1, 1
- L-citrulline degradation: 1, 1
- L-ornithine degradation II (Stickland reaction): 1, 1
- PWY-8187: 1, 1
- UDP-beta-L-arabinose biosynthesis I (from UDP-alpha-D-xylose): 1, 1
- methylamine degradation II: 1, 1
- myo-inositol degradation I: 1, 1
- D-arabitol degradation: 1, 1
- xylitol degradation: 1, 1
- D-xylose degradation I: 1, 1
- drosopterin and aurodrosopterin biosynthesis: 1, 1
- taurine biosynthesis I: 1, 1
- 4-aminobenzoate biosynthesis: 1, 2
- chloramphenicol biosynthesis: 1, 2
- 3-dimethylallyl-4-hydroxybenzoate biosynthesis: 1, 1
- L-tyrosine biosynthesis I: 1, 1
- D-gluconate degradation: 1, 1
- L-idonate degradation: 1, 1
- sorbitol biosynthesis II: 1, 1
- L-methionine biosynthesis I: 1, 1
- beta-(1,4)-mannan degradation: 1, 1
- beta-1,4-D-mannosyl-N-acetyl-D-glucosamine degradation: 1, 1
- pentose phosphate pathway (non-oxidative branch): 1, 1
- geranylgeranyl diphosphate biosynthesis: 1, 1
- fusicoccin A biosynthesis: 1, 1
- plaunotol biosynthesis: 1, 1
- paspaline biosynthesis: 1, 1
- brassicicene C biosynthesis: 1, 1
- ophiobolin F biosynthesis: 1, 1
- methyl phomopsenoate biosynthesis: 1, 1
- stellatic acid biosynthesis: 1, 1
- lactate biosynthesis (archaea): 1, 1
- gentisate degradation II: 1, 2
- D-xylose degradation III: 1, 1
- D-xylose degradation IV: 1, 1
- D-xylose degradation V: 1, 1
- D-xylose degradation VI: 1, 1
- phosphopantothenate biosynthesis I: 1, 1
- L-arabinose degradation III: 1, 1
- L-arabinose degradation IV: 1, 1
- L-arabinose degradation V: 1, 1
- L-methionine salvage from L-homocysteine: 1, 1
- spermine biosynthesis: 1, 1
- nicotinate degradation III: 1, 3
- 3-dehydroquinate biosynthesis I: 1, 1
- gallate biosynthesis: 1, 2
- quinate degradation I: 1, 2
- L-arginine degradation VIII (arginine oxidase pathway): 1, 2
- L-arginine degradation IX (arginine:pyruvate transaminase pathway): 1, 2
- L-arginine degradation XII: 1, 2
- lactose and galactose degradation I: 1, 2
- coenzyme A biosynthesis II (eukaryotic): 1, 1
- N-3-oxalyl-L-2,3-diaminopropanoate biosynthesis: 1, 1
- L-arginine degradation II (AST pathway): 1, 2
- tetrahydrofolate salvage from 5,10-methenyltetrahydrofolate: 1, 1
- L-lysine biosynthesis IV: 1, 2
- coenzyme B biosynthesis: 1, 2
- L-lysine biosynthesis V: 1, 2
- inosine-5'-phosphate biosynthesis I: 1, 1
- inosine-5'-phosphate biosynthesis II: 1, 1
- inosine-5'-phosphate biosynthesis III: 1, 1
- isopenicillin N biosynthesis: 1, 1
- toluene degradation to benzoyl-CoA (anaerobic): 1, 1
- D-fructuronate degradation: 1, 1
- di-trans,poly-cis-undecaprenyl phosphate biosynthesis: 1, 1
- L-lyxose degradation: 1, 3
- L-ascorbate degradation I (bacterial, anaerobic): 1, 3
- L-ascorbate degradation II (bacterial, aerobic): 1, 3
- aminopropanol phosphate biosynthesis I: 1, 2
- L-tyrosine degradation IV (to 4-methylphenol): 1, 1
- PWY66-429: 1, 1
- L-glutamate biosynthesis V: 1, 1
- hydrogen oxidation II (aerobic, NAD): 1, 2
- hydrogen production II: 1, 2
- PYR-ACCOA-FROX: 1, 1
- starch degradation IV: 1, 1
- mucin core 3 and core 4 O-glycosylation: 1, 1
- queuosine biosynthesis: 1, 1
- queuosine biosynthesis III (queuosine salvage): 1, 1
- palmitate biosynthesis I (type I fatty acid synthase): 1, 2
- tetradecanoate biosynthesis (mitochondria): 1, 2
- L-cysteine biosynthesis II (tRNA-dependent): 1, 1
- lovastatin biosynthesis: 1, 1
- pyruvate to cytochrome bo oxidase electron transfer: 1, 2
- pyruvate to cytochrome bd oxidase electron transfer: 1, 2
- nitrate reduction I (denitrification): 1, 1
- nitrate reduction III (dissimilatory): 1, 1
- nitrate reduction VIII (dissimilatory): 1, 1
- nitrate reduction IX (dissimilatory): 1, 1
- nitrate reduction VII (denitrification): 1, 1
- conversion of succinate to propanoate: 1, 4
- succinate fermentation to butanoate: 1, 1
- phosphopantothenate biosynthesis III (archaebacteria): 1, 1
- hydrogen production I: 1, 3
- choline degradation III: 1, 1
- 5,6-dimethylbenzimidazole biosynthesis II (anaerobic): 1, 1
- PWY-8095: 1, 1
- PWY-8096: 1, 1
- PWY-8097: 1, 1
- coenzyme B/coenzyme M regeneration IV (H2-dependent): 1, 1
- coenzyme B/coenzyme M regeneration III (coenzyme F420-dependent): 1, 1
- coenzyme B/coenzyme M regeneration II (ferredoxin-dependent): 1, 1
- coenzyme B/coenzyme M regeneration V (formate-dependent): 1, 1
- sulfoquinovose degradation I: 1, 1
- sulfoquinovose degradation III: 1, 1
- sulfoquinovose degradation V: 1, 1
- sulfoquinovose degradation VI: 1, 1
- NADP-RED-FD-NADH: 1, 1
- NA-TRANSLOCATING-RNF: 1, 4

Biomass reaction Bacterial Gram-positive biomass reaction: 0.0051655 TPP + 36.5027 H2O + 0.0051655 Riboflavin + 41.3099 ATP + 0.0051655 NAD + 0.302882 L-Glutamate + 0.302882 L-Glutamine + 0.0051655 NADP + 0.0434227 UTP + 0.131708 L-Methionine + 0.0051655 S-Adenosyl-L-methionine + 0.0051655 CoA + 0.25153 L-Serine + 0.310489 L-Alanine + 0.065235 GTP + 0.172124 L-Aspartate + 0.172124 L-Asparagine + 0.00729445 Sulfate + 0.224427 L-Arginine + 0.0401912 CTP + 0.063239 L-Tryptophan + 0.0660919 L-Cysteine + 0.475006 Glycine + 0.0051655 Tetrahydrofolate + 0.0051655 10-Formyltetrahydrofolate + 0.216819 L-Threonine + 0.403208 L-Leucine + 0.0142772 dATP + 0.0051655 Putrescine + 0.0950963 L-Histidine + 0.357086 L-Valine + 0.0277901 dGTP + 0.0051655 Spermidine + 0.0142772 TTP + 0.313818 L-Isoleucine + 0.0277901 dCTP + 0.00189232 Bactoprenyl diphosphate + 0.0051655 Heme + 0.00729445 Mn2+ + 0.00729445 Zn2+ + 0.37563 L-Lysine + 0.186864 L-Proline + 0.00729445 Co2+ + 0.00729445 fe3 + 0.128855 L-Tyrosine + 0.0051655 ACP + 0.00729445 Ca2+ + 0.00729445 Cu2+ + 0.00729445 Fe2+ + 0.00729445 K+ + 0.0051655 GSH + 0.0051655 5-Methyltetrahydrofolate + 0.204457 L-Phenylalanine + 0.00729445 Cl- + 0.00729445 Mg + 0.0051655 FAD + 0.0051655 Pyridoxal phosphate + 0.0051655 Calomide + 0.0051655 Siroheme + 0.00868943 Phosphatidylglycerol dioctadecanoyl + 0.00868943 Stearoylcardiolipin (B. subtilis) + 0.00868943 Diisoheptadecanoylphosphatidylglycerol + 0.00868943 Isoheptadecanoylcardiolipin (B. subtilis) + 0.00868943 Dianteisoheptadecanoylphosphatidylglycerol + 0.00868943 Anteisoheptadecanoylcardiolipin (B. subtilis) + 0.00868943 phosphatidylethanolamine dioctadecanoyl + 0.00868943 Dianteisoheptadecanoylphosphatidylethanolamine + 0.00868943 Diisoheptadecanoylphosphatidylethanolamine + 0.00189232 tcam + 0.00189232 Peptidoglycan polymer (n subunits) + 0.00189232 glycerol teichoic acid (n=45), linked, unsubstituted + 0.00189232 glycerol teichoic acid (n=45), linked, D-ala substituted + 0.00189232 glycerol teichoic acid (n=45), linked, glucose substituted + 0.00189232 Stearoyllipoteichoic acid (n=24), linked, unsubstituted + 0.00189232 Isoheptadecanoyllipoteichoic acid (n=24), linked, unsubstituted + 0.00189232 Anteisoheptadecanoyllipoteichoic acid (n=24), linked, unsubstituted + 0.00189232 Stearoyllipoteichoic acid (n=24), linked, glucose substituted + 0.00189232 Isoheptadecanoyllipoteichoic acid (n=24), linked, glucose substituted + 0.00189232 Anteisoheptadecanoyllipoteichoic acid (n=24), linked, glucose substituted + 0.00189232 Stearoyllipoteichoic acid (n=24), linked, N-acetyl-D-glucosamine + 0.00189232 Isoheptadecanoyllipoteichoic acid (n=24), linked, N-acetyl-D-glucosamine + 0.00189232 Anteisoheptadecanoyllipoteichoic acid (n=24), linked, N-acetyl-D-glucosamine + 0.00189232 Stearoyllipoteichoic acid (n=24), linked, D-alanine substituted + 0.00189232 Isoheptadecanoyllipoteichoic acid (n=24), linked, D-alanine substituted + 0.00189232 Anteisoheptadecanoyllipoteichoic acid (n=24), linked, D-alanine substituted => 41.257 H+ + 41.257 ADP + 41.2497 Phosphate + 0.285899 PPi + 0.0051655 Dimethylbenzimidazole + 0.0051655 apo-ACP + 0.0051655 Cobinamide + 0.00756929 Peptidoglycan polymer (n-1 subunits) + Biomass